Benzoxazinoid biosynthesis in Nitrosomonas europaea (strain ATCC 19718 / NBRC 14298)
Subsystem of Path2Models BMID000000141407, a genome-scale metabolic model of Nitrosomonas europaea (strain ATCC 19718 / NBRC 14298). It holds 1 reaction and 3 genes.
The model assigns no subsystems; reactions are grouped by the KEGG pathway of their KEGG reaction, so a group may be only a fragment of its pathway. Arrows are two-way because the pipeline did not curate directions.

1. (1S,2R)-1-C-(indol-3-yl)glycerol 3-phosphate D-glyceraldehyde-3-phosphate-lyase, EC 4.1.2.8, 4.2.1.20
   indole + D-glyceraldehyde 3-phosphate <=> (1S,2R)-1-C-(indol-3-yl)glycerol 3-phosphate(2-)  (intracellular)
   Genes: NE0694 or MetaCyc_GJNO_713_MONOMER or MetaCyc_GJNO_714_MONOMER

Genes: NE0694, MetaCyc_GJNO_713_MONOMER, MetaCyc_GJNO_714_MONOMER